Pathway: Nitrogen metabolism - Streptococcus agalactiae COH1
KEGG pathway sagt00910
Organism: Streptococcus agalactiae COH1 (Prokaryotes > Bacteria > Bacilli > Streptococcus)
Genes are placed on KEGG's reference pathway by orthology. The organism may not use every step.
Class: Metabolism > Energy metabolism

## Reactions
* Carbamoyl phosphate => Carbamate. ATP + Carbamate <=> ADP + Carbamoyl phosphate (R01395, EC 2.7.2.2). Catalysed by carbamate kinase: GBSCOH1_1995, GBSCOH1_1925.
* Ammonia => L-Glutamine. ATP + L-Glutamate + Ammonia <=> ADP + Orthophosphate + L-Glutamine (R00253, EC 6.3.1.2). Catalysed by glutamine synthetase: GBSCOH1_1609.
* L-Glutamate <=> Ammonia. L-Glutamate + NADP+ + H2O <=> 2-Oxoglutarate + Ammonia + NADPH + H+ (R00248, EC 1.4.1.4). Catalysed by glutamate dehydrogenase (NADP+): GBSCOH1_1195.
* CO2 => HCO3-. HCO3- + H+ <=> CO2 + H2O (R10092, EC 4.2.1.1). Catalysed by carbonic anhydrase: GBSCOH1_0112.
